blankName (saracardoso/Metabolic_Models): Amino sugar and nucleotide sugar metabolism
Organism: Homo sapiens
32 reactions and 31 genes.

1. MAR03986
   2 chitin-component + H2O → chitobiose  (extracellular)
   Genes: CHIT1 or CHIA
   Evidence: PMID 17267599 Closed in the default model.

2. MAR03988, EC 3.2.1.52
   chitobiose + H2O → 2 N-acetylglucosamine  (lysosome)
   Genes: HEXB or HEXD or HEXA
   Evidence: PMID 10481922, 2423070, 6219664, 758959

3. MAR04124, EC 4.1.1.35
   H+ + UDP-glucuronate → CO2 + UDP-xylose  (endoplasmic reticulum)
   Genes: UXS1
   Evidence: PMID 11877387

4. MAR04494, EC 2.7.1.1
   ATP + glucosamine → ADP + glucosamine-6-phosphate + H+  (cytosol)
   Genes: GCK or HKDC1 or HK1 or HK2 or HK3
   Evidence: PMID 16906315, 7061426, 7150652, 8717435 Closed in the default model.

5. MAR04299, EC 3.5.99.6
   glucosamine-6-phosphate + H2O → fructose-6-phosphate + H+ + NH3  (cytosol)
   Genes: GNPDA1 or GNPDA2
   Evidence: PMID 10481053, 12965206, 14484386, 7577655

6. MAR04300, EC 2.6.1.16
   fructose-6-phosphate + glutamine → glucosamine-6-phosphate + glutamate  (cytosol)
   Genes: GFPT2 or GFPT1
   Evidence: PMID 10806197, 1247594 Closed in the default model.

7. MAR04628, EC 2.3.1.4
   acetyl-CoA + glucosamine-6-phosphate → CoA + H+ + N-acetylglucosamine-6-phosphate  (cytosol)
   Genes: GNPNAT1
   Evidence: PMID 10777580, 13428743, 2390284 Closed in the default model.

8. MAR04629, EC 3.5.1.25
   H2O + N-acetylglucosamine-6-phosphate → acetate + glucosamine-6-phosphate  (cytosol)
   Genes: AMDHD2 or CEMP1 Closed in the default model.

9. MAR04631, EC 5.4.2.3
   N-acetylglucosamine-6-phosphate → N-acetylglucosamine-1-phosphate  (cytosol)
   Genes: PGM3
   Evidence: PMID 11004509, 1149741

10. MAR04158, EC 2.7.7.23
   H+ + N-acetylglucosamine-1-phosphate + UTP → PPi + UDP-N-acetylglucosamine  (cytosol)
   Genes: UAP1 or UAP1L1
   Evidence: PMID 6303311

11. MAR04526, EC 5.1.3.14
   H2O + UDP-N-acetylglucosamine → H+ + N-acetyl-D-mannosamine + UDP  (cytosol)
   Genes: GNE
   Evidence: PMID 10431835, 15748884, 3740419, 4337336, 5063602, 5417402, 9305887, 9305888 Closed in the default model.

12. MAR04527, EC 5.1.3.8
   N-acetyl-D-mannosamine ⇌ N-acetylglucosamine  (cytosol)
   Genes: RENBP
   Evidence: PMID 10502668, 11098137, 3977862, 3995085, 6303311, 9990133

13. MAR04524, EC 2.7.1.59
   ATP + N-acetylglucosamine → ADP + H+ + N-acetylglucosamine-6-phosphate  (cytosol)
   Genes: NAGK
   Evidence: PMID 10824116, 9523722

14. MAR04528, EC 2.7.1.60
   ATP + N-acetyl-D-mannosamine → ADP + H+ + N-acetylmannosamine-6-phosphate  (cytosol)
   Genes: GNE
   Evidence: PMID 10431835, 6303311 Closed in the default model.

15. MAR04529, EC 2.5.1.56, 2.5.1.57
   H2O + N-acetylmannosamine-6-phosphate + PEP → N-acetylneuraminate-9-phosphate + Pi  (cytosol)
   Genes: NANS
   Evidence: PMID 10749855, 11886839, 3977862, 6093772 Closed in the default model.

16. MAR04530, EC 3.1.3.29
   H2O + N-acetylneuraminate-9-phosphate → N-acetylneuraminate + Pi  (cytosol)
   Genes: NANP
   Evidence: PMID 16237198, 6093772, 6651781 Closed in the default model.

17. MAR04531, EC 1.14.18.2
   H+ + N-acetylneuraminate + NADH + O2 → H2O + NAD+ + neungc  (cytosol)
   Evidence: PMID 11522391, 12192086 Closed in the default model.

18. MAR08373
   N-acetyl-D-mannosamine + pyruvate ⇌ N-acetylneuraminate  (cytosol)
   Genes: NPL

19. MAR08377, EC 2.7.7.43
   CTP + N-acetylneuraminate → CMP-N-acetylneuraminate + PPi  (cytosol)
   Genes: CMAS

20. MAR04525, EC 5.1.3.14
   H2O + UDP-N-acetylglucosamine → H+ + N-acetyl-D-mannosamine + UDP  (endoplasmic reticulum)
   Genes: GNE
   Evidence: PMID 10431835, 15748884, 3740419, 4337336, 5063602, 5417402, 9305887, 9305888 Closed in the default model.

21. MAR04532, EC 2.7.7.43
   CMP-neuNGc + PPi → CTP + neungc  (cytosol)
   Genes: CMAS
   Evidence: PMID 1577759, 422125, 4288894, 4803836, 9689047 Closed in the default model.

22. MAR04533, EC 1.14.18.2
   CMP-neuNGc + H2O + NAD+ → CMP-N-acetylneuraminate + H+ + NADH + O2  (cytosol)
   Evidence: PMID 11211935, 2249689, 8112313 Closed in the default model.

23. MAR04534, EC 1.14.18.2
   CMP-neuNGc + H2O + NADP+ → CMP-N-acetylneuraminate + H+ + NADPH + O2  (cytosol)
   Evidence: PMID 10052592, 1964451, 2249689 Closed in the default model.

24. MAR04536, EC 2.7.7.43
   CMP-N-acetylneuraminate + PPi → CTP + N-acetylneuraminate  (nucleus)
   Genes: CMAS
   Evidence: PMID 6084482, 9689047 Closed in the default model.

25. MAR08366
   ATP + N-acetylgalactosamine → ADP + H+ + N-acetylgalactosamine-1-phosphate  (cytosol)

26. MAR08368
   H+ + N-acetylgalactosamine-1-phosphate + UTP → PPi + UDP-N-acetyl-D-galactosamine  (cytosol)

27. MAR04159, EC 5.1.3.7
   UDP-N-acetyl-D-galactosamine → UDP-N-acetylglucosamine  (cytosol)
   Genes: GALE
   Evidence: PMID 11841944, 2820646, 656081 Closed in the default model.

28. MAR08367
   ITP + N-acetylgalactosamine → H+ + IDP + N-acetylgalactosamine-1-phosphate  (cytosol) Closed in the default model.

29. MAR08371
   H2O + mannose-6-phosphate + PEP → 3-deoxy-D-glycero-D-galacto-2-nonulosonic acid-9-phosphate + Pi  (cytosol)
   Genes: NANS Closed in the default model.

30. MAR08372
   3-deoxy-D-glycero-D-galacto-2-nonulosonic acid-9-phosphate + H2O → 3-deoxy-D-glycero-D-galacto-2-nonulosonic acid + Pi  (cytosol) Closed in the default model.

31. MAR08375, EC 3.2.1.14
   chitin-component + H2O → N-acetylglucosamine  (cytosol)
   Genes: MANSC1 or CHI3L1 or CHIT1 or CHIA Closed in the default model.

32. MAR08376, EC 3.2.1.14
   chitin-component + H2O → N-acetylglucosamine  (extracellular)
   Genes: CHIA Closed in the default model.